Pyruvate metabolism in Bacillus thuringiensis (strain Al Hakam)
Subsystem of Path2Models BMID000000140824, a genome-scale metabolic model of Bacillus thuringiensis (strain Al Hakam). It holds 40 reactions and 74 genes.
The model assigns no subsystems; reactions are grouped by the KEGG pathway of their KEGG reaction, so a group may be only a fragment of its pathway. Arrows are two-way because the pipeline did not curate directions.

reaction | equation | compartment | EC | gene rule | PMID
MNXR341_i: Acetyl-CoA:acetyl-CoA C-acetyltransferase | CoA + acetoacetyl-CoA(4-) ⇌ 2 acetyl-CoA(4-) | intracellular | 2.3.1.16, 2.3.1.9 | BALH_3262 or BALH_3642 or BALH_4843 | -
MNXR15075_i: acetyl-CoA:enzyme N6-(dihydrolipoyl)lysine S-acetyltransferase | dihydrolipoylprotein + acetyl-CoA(4-) ⇌ CoA + [Dihydrolipoyllysine-residue acetyltransferase] S-acetyldihydrolipoyllysine | intracellular | 2.3.1.12 | BALH_2492 or BALH_3593 or BALH_2491 or BALH_2493 or BALH_2494 or BALH_3592 or BALH_3594 or BALH_3595 or BALH_3773 | -
MNXR59470_i: R03270 | H(+) + [Dihydrolipoyllysine-residue acetyltransferase] S-acetyldihydrolipoyllysine + Thiamine diphosphate ⇌ 2-Hydroxyethyl-ThPP + Enzyme N6-(lipoyl)lysine | intracellular | 1.2.4.1 | BALH_2493 or BALH_2494 or BALH_3594 or BALH_3595 or BALH_2491 or BALH_2492 or BALH_3592 or BALH_3593 or BALH_3773 | -
MNXR59103_i: pyruvate:thiamin diphosphate acetaldehydetransferase (decarboxylating) | H(+) + H(+) + pyruvate + Thiamine diphosphate ⇌ CO(2) + 2-Hydroxyethyl-ThPP | intracellular | 1.2.4.1, 2.2.1.6, 4.1.1.1 | BALH_2493 or BALH_2494 or BALH_3594 or BALH_3595 or BALH_0784 or BALH_1252 or BALH_1253 or BALH_1624 or BALH_1625 or BALH_2491 or BALH_2492 or BALH_3592 or BALH_3593 or BALH_3773 | -
MNXR4383_i: ATP:oxaloacetate carboxy-lyase (transphosphorylating;phosphoenolpyruvate-forming) | CO(2) + ADP + phosphoenolpyruvate ⇌ ATP + oxaloacetate | intracellular | 4.1.1.49 | BALH_4341 | -
MNXR3464_i: (S)-malate:NAD+ oxidoreductase | H(+) + NADH(2-) + oxaloacetate ⇌ NAD(+) + (S)-malate | intracellular | 1.1.1.299, 1.1.1.37, 1.1.1.38 | BALH_4176 | -
MNXR2338_i: (S)-malate hydro-lyase (fumarate-forming) | H2O + fumarate(2-) ⇌ (S)-malate | intracellular | 4.2.1.2 | BALH_0422 or BALH_1553 | -
MNXR3470_i: (S)-malate:NAD+ oxidoreductase (decarboxylating) | NAD(+) + (S)-malate ⇌ NADH(2-) + CO(2) + pyruvate | intracellular | 1.1.1.38, 1.1.1.39, 1.1.1.40, 4.1.1.3 | BALH_0520 or BALH_1583 or BALH_4186 | -
MNXR56605_i: pyruvate:ferredoxin 2-oxidoreductase (CoA-acetylating) | H(+) + CO(2) + reduced ferredoxin + acetyl-CoA(4-) ⇌ CoA + oxidized ferredoxin + pyruvate | intracellular | 1.2.7.-, 1.2.7.1 | BALH_0446 or BALH_2491 or BALH_2492 or BALH_2493 or BALH_2494 or BALH_3592 or BALH_3593 or BALH_3594 or BALH_3595 or BALH_3773 | -
MNXR3215_i: (S)-Lactate:NAD+ oxidoreductase | H(+) + NADH(2-) + pyruvate ⇌ (S)-lactate + NAD(+) | intracellular | 1.1.1.27 | BALH_1702 or BALH_4435 or BALH_4532 | -
MNXR3190_i: (S)-Lactate:ferricytochrome-c 2-oxidoreductase | 2 H(+) + pyruvate + 2 ferrocytochrome c ⇌ (S)-lactate + 2 ferricytochrome c | intracellular | 1.1.2.3 | BALH_1702 or BALH_4435 or BALH_4532 | -
MNXR1397_i: (R)-Lactate:ferricytochrome-c 2-oxidoreductase | 2 H(+) + pyruvate + 2 ferrocytochrome c ⇌ 2 ferricytochrome c + (R)-lactate | intracellular | 1.1.2.4 | BALH_3165 | -
MNXR2772_i: (R)-S-Lactoylglutathione hydrolase | H(+) + (R)-lactate + glutathione ⇌ (R)-S-lactoylglutathionate(1-) + H2O | intracellular | 3.1.2.6 | BALH_2284 or BALH_2913 | -
MNXR3231_i: (R)-S-Lactoylglutathione methylglyoxal-lyase (isomerizing) | methylglyoxal + glutathione ⇌ (R)-S-lactoylglutathionate(1-) | intracellular | 4.4.1.5 | BALH_1875 or BALH_2695 or BALH_2856 or BALH_2864 or BALH_2960 or BALH_3024 or BALH_4713 | -
MNXR6946_i: (S)-Lactate:oxaloacetate oxidoreductase | pyruvate + (S)-malate ⇌ (S)-lactate + oxaloacetate | intracellular | 1.1.99.7 | BALH_1702 or BALH_4435 or BALH_4532 | -
MNXR4112_i: Pyruvate:carbon-dioxide ligase (ADP-forming) | pyruvate + ATP + bicarbonate ⇌ H(+) + oxaloacetate + ADP + phosphate | intracellular | 6.4.1.1 | BALH_3575 | -
MNXR59231_i: (S)-Malate:(acceptor) oxidoreductase | H(+) + FAD + (S)-malate ⇌ H(+) + FADH2 + oxaloacetate | intracellular | 1.1.5.4, 1.1.99.16 | BALH_2659 | -
MNXR4381_i: phosphate:oxaloacetate carboxy-lyase (adding phosphate;phosphoenolpyruvate-forming) | H(+) + oxaloacetate + phosphate ⇌ CO(2) + H2O + phosphoenolpyruvate | intracellular | 4.1.1.31 | BALH_4341 | -
MNXR55831_i: GTP:oxaloacetate carboxy-lyase (adding GTP;phosphoenolpyruvate-forming) | H(+) + oxaloacetate + GTP ⇌ CO(2) + GDP(2-) + phosphoenolpyruvate | intracellular | 4.1.1.32 | BALH_4341 | -
MNXR57656_i: ITP:oxaloacetate carboxy-lyase (adding ITP; phosphoenolpyruvate-forming) | H(+) + CO(2) + phosphoenolpyruvate + IDP ⇌ ITP(3-) + oxaloacetate | intracellular | 4.1.1.32, 4.1.1.49 | BALH_4341 | -
MNXR3932_i: oxaloacetate carboxy-lyase (pyruvate-forming) | H(+) + oxaloacetate ⇌ CO(2) + pyruvate | intracellular | 1.1.1.38, 1.1.1.40, 4.1.1.-, 4.1.1.3 | BALH_3575 | -
MNXR4545_i: ATP:pyruvate 2-O-phosphotransferase | pyruvate + ATP ⇌ H(+) + ADP + phosphoenolpyruvate | intracellular | 2.7.1.40 | BALH_3005 or BALH_4181 or BALH_1369 or BALH_2779 or BALH_2780 | -
MNXR4414_i: ATP:pyruvate,water phosphotransferase | H2O + pyruvate + ATP ⇌ 2 H(+) + AMP + phosphoenolpyruvate + phosphate | intracellular | 2.7.9.2 | BALH_2779 or BALH_2780 or BALH_3005 or BALH_4181 | -
MNXR15015_i: NTP:pyruvate O2-phosphotransferase | pyruvate + ribonucleoside triphosphate ⇌ ribonucleoside diphosphate + phosphoenolpyruvate | intracellular | 2.7.1.40 | BALH_3005 or BALH_4181 or BALH_2779 or BALH_2780 | -
MNXR4175_i: Acetyl-CoA:formate C-acetyltransferase | CoA + pyruvate ⇌ acetyl-CoA(4-) + formate | intracellular | 1.97.1.4, 2.3.1.54 | BALH_0446 or BALH_2491 or BALH_2492 or BALH_2493 or BALH_2494 or BALH_3592 or BALH_3593 or BALH_3594 or BALH_3595 or BALH_3773 | -
MNXR3135_i: acetyl-CoA:3-methyl-2-oxobutanoate C-acetyltransferase (thioester-hydrolysing, carboxymethyl-forming) | H2O + acetyl-CoA(4-) + 3-methyl-2-oxobutanoate ⇌ H(+) + CoA + (2S)-2-isopropylmalate(2-) | intracellular | 2.3.3.13, 4.1.3.12 | BALH_1255 | -
MNXR353_i: acetaldehyde:NAD+ oxidoreductase (CoA-acetylating) | H(+) + NADH(2-) + acetyl-CoA(4-) ⇌ CoA + acetaldehyde + NAD(+) | intracellular | 1.2.1.10 | BALH_1843 or BALH_3956 | -
MNXR657_i: Acetaldehyde:NAD+ oxidoreductase | H2O + acetaldehyde + NAD(+) ⇌ 2 H(+) + NADH(2-) + acetate | intracellular | 1.17.1.4, 1.2.1.18, 1.2.1.19, 1.2.1.21, 1.2.1.22, 1.2.1.24, 1.2.1.28, 1.2.1.3, 1.2.1.31, 1.2.1.32, 1.2.1.36, 1.2.1.39, 1.2.1.41, 1.2.1.46, 1.2.1.47, 1.2.1.48, 1.2.1.5, 1.2.1.69, 1.2.1.8, 1.5.1.12 | BALH_1146 or BALH_2540 or BALH_3195 | -
MNXR390_i: ATP:acetate phosphotransferase | acetyl phosphate(2-) + ADP ⇌ acetate + ATP | intracellular | 2.7.2.1, 2.7.2.15 | BALH_4215 | -
MNXR56306_i: ATP:acetate adenylyltransferase | H(+) + acetate + ATP ⇌ diphosphate(3-) + acetyl AMP | intracellular | 6.2.1.1 | BALH_2294 or BALH_4223 or BALH_4242 | -
MNXR56276_i: acetyl adenylate:CoA acetyltransferase | H(+) + AMP + acetyl-CoA(4-) ⇌ CoA + acetyl AMP | intracellular | 6.2.1.1 | BALH_2294 or BALH_4223 or BALH_4242 | -
MNXR8294_i: diphosphate:acetate phosphotransferase | acetyl phosphate(2-) + phosphate ⇌ diphosphate(3-) + acetate | intracellular | 2.7.2.12 | BALH_4215 | -
MNXR658_i: Acetaldehyde:NADP+ oxidoreductase | H2O + NADP(+) + acetaldehyde ⇌ 2 H(+) + acetate + NADPH | intracellular | 1.2.1.3, 1.2.1.4, 1.2.1.5 | BALH_1146 or BALH_2540 or BALH_3195 | -
MNXR9724_i: Acetate:CoA ligase (ADP-forming) | CoA + acetate + ATP ⇌ acetyl-CoA(4-) + ADP + phosphate | intracellular | 6.2.1.13 | BALH_2294 or BALH_4223 or BALH_4242 | -
MNXR4502_i: acetyl-CoA:phosphate acetyltransferase | CoA + acetyl phosphate(2-) ⇌ acetyl-CoA(4-) + phosphate | intracellular | 2.3.1.8 | BALH_1708 or BALH_4886 | -
MNXR3388_i: acetyl-CoA:glyoxylate C-acetyltransferase (thioester-hydrolysing, carboxymethyl-forming) | H2O + acetyl-CoA(4-) + glyoxylate ⇌ H(+) + CoA + (S)-malate | intracellular | 2.3.3.9, 4.1.3.2 | BALH_0995 | -
MNXR3468_i: (S)-malate:NADP+ oxidoreductase | H(+) + oxaloacetate + NADPH ⇌ NADP(+) + (S)-malate | intracellular | 1.1.1.299, 1.1.1.82 | BALH_4176 | -
MNXR358_i: Acetyl-CoA:carbon-dioxide ligase (ADP-forming) | H(+) + malonyl-CoA(5-) + ADP + phosphate ⇌ acetyl-CoA(4-) + ATP + bicarbonate | intracellular | 6.4.1.2 | BALH_2289 or BALH_2290 or BALH_3792 or BALH_3793 or BALH_4183 or BALH_4184 | -
MNXR60456_i: enzyme N6-(dihydrolipoyl)lysine:NAD+ oxidoreductase | H(+) + NADH(2-) + Enzyme N6-(lipoyl)lysine ⇌ dihydrolipoylprotein + NAD(+) | intracellular | 1.8.1.4 | BALH_2491 or BALH_3592 or BALH_3773 or BALH_1112 or BALH_1113 or BALH_3401 or BALH_3402 or BALH_3770 or BALH_3771 or BALH_3772 or BALH_2492 or BALH_2493 or BALH_2494 or BALH_3593 or BALH_3594 or BALH_3595 | -
MNXR35686_i: Succinate:ubiquinone oxidoreductase | succinate(2-) + Ubiquinone ⇌ Ubiquinol + fumarate(2-) | intracellular | 1.3.5.1 | BALH_4100 or BALH_4101 or BALH_4102 | -